Histidine Metabolism in Bacteroides thetaiotaomicron VPI-5482
Subsystem of Bt (Clem-Jos/pairwise_tool_comp), a genome-scale metabolic model of Bacteroides thetaiotaomicron VPI-5482. It holds 13 reactions and 15 genes.

1. ATP phosphoribosyltransferase, EC 2.4.2.17
   ATP(4-) + 5-Phospho-alpha-D-ribose 1-diphosphate → Diphosphate + 1-(5-Phosphoribosyl)-ATP  (cytoplasm)
   Genes: COBRAProtein242 [BT_0200]

2. phosphoribosyl-ATP pyrophosphatase, EC 3.6.1.31
   H2O + 1-(5-Phosphoribosyl)-ATP → proton + Diphosphate + 1-(5-Phosphoribosyl)-AMP  (cytoplasm)
   Genes: COBRAProtein848 [BT_1377]

3. phosphoribosyl-AMP cyclohydrolase, EC 3.5.4.19
   H2O + 1-(5-Phosphoribosyl)-AMP → 1-(5-Phosphoribosyl)-5-[(5-phosphoribosylamino)methylideneamino]imidazole-4-carboxamide  (cytoplasm)
   Genes: COBRAProtein848 [BT_1377]

4. 1-(5-phosphoribosyl)-5-[(5-phosphoribosylamino)methylideneamino)imidazole-4-carboxamide isomerase, EC 5.3.1.16
   1-(5-Phosphoribosyl)-5-[(5-phosphoribosylamino)methylideneamino]imidazole-4-carboxamide ⇌ 5-[(5-phospho-1-deoxyribulos-1-ylamino)methylideneamino]-1-(5-phosphoribosyl)imidazole-4-carboxamide  (cytoplasm)
   Genes: COBRAProtein851 [BT_1379]

5. Imidazole-glycerol-3-phosphate synthase, EC 2.4.2.-
   L-Glutamine + 5-[(5-phospho-1-deoxyribulos-1-ylamino)methylideneamino]-1-(5-phosphoribosyl)imidazole-4-carboxamide → proton + L-Glutamate + 5-Amino-1-(5-Phospho-D-ribosyl)imidazole-4-carboxamide + D-erythro-1-(Imidazol-4-yl)glycerol 3-phosphate  (cytoplasm)
   Genes: COBRAProtein640 [BT_1378] and COBRAProtein641 [BT_1380]

6. imidazoleglycerol-phosphate dehydratase, EC 4.2.1.19
   D-erythro-1-(Imidazol-4-yl)glycerol 3-phosphate → H2O + 3-(Imidazol-4-yl)-2-oxopropyl phosphate  (cytoplasm)
   Genes: COBRAProtein613 [BT_0203]

7. Histidinol-phosphate aminotransferase (EC 2.6.1.9)
   2-Oxoglutarate + L-Histidinol phosphate ⇌ L-Glutamate + 3-(Imidazol-4-yl)-2-oxopropyl phosphate  (cytoplasm)
   Genes: COBRAProtein635 [BT_0202]

8. hydrolysis of L-Carnosine for uptake, EC 3.4.13.20, 3.4.13.18
   H2O + carnosine ⇌ L-Histidine + beta-Alanine  (cytoplasm)
   Genes: COBRAProtein162 [BT_4045] or COBRAProtein160 [BT_1615]

9. Histidine ammonia-lyase (EC 4.3.1.3)
   L-Histidine → Ammonium + Urocanate  (cytoplasm)
   Genes: COBRAProtein611 [BT_2690]

10. urocanase, EC 4.2.1.49
   H2O + Urocanate → 4-Imidazolone-5-propanoate  (cytoplasm)
   Genes: COBRAProtein978 [BT_2694]

11. imidazolonepropionase, EC 3.5.2.7
   H2O + 4-Imidazolone-5-propanoate → proton + N-Formimidoyl-L-glutamate  (cytoplasm)
   Genes: COBRAProtein655 [BT_2692]

12. histidinol-phosphatase, EC 3.1.3.15
   H2O + L-Histidinol phosphate → hydrogenphosphate + L-Histidinol  (cytoplasm)
   Genes: COBRAProtein613 [BT_0203] or COBRAProtein614 [BT_1478] or COBRAProtein615 [BT_4257]

13. histidinol dehydrogenase, EC 1.1.1.23
   H2O + 2 Nicotinamide adenine dinucleotide + L-Histidinol → 3 proton + 2 Nicotinamide adenine dinucleotide - reduced + L-Histidine  (cytoplasm)
   Genes: COBRAProtein612 [BT_0201]

Genes: COBRAProtein242, COBRAProtein162, COBRAProtein160, COBRAProtein611, COBRAProtein612, COBRAProtein613, COBRAProtein614, COBRAProtein615, COBRAProtein635, COBRAProtein640, COBRAProtein641, COBRAProtein655, COBRAProtein848, COBRAProtein851, COBRAProtein978